blankName (saracardoso/Metabolic_Models): Cysteine and methionine metabolism
Organism: Homo sapiens
40 reactions and 39 genes.

- H2O + SAH -> adenosine + homocysteine in the cytosol. MAR03877 (EC 3.3.1.1), encoded by AHCY or AHCYL2 or AHCYL1. PMID 8093102.
- homocysteine + serine -> H2O + L-cystathionine in the cytosol. MAR03879 (EC 4.2.1.22), encoded by CBS. PMID 681363.
- H2O + L-cystathionine -> 2-oxobutyrate + cysteine + H+ + NH3 in the cytosol. MAR03881 (EC 4.4.1.1), encoded by CTH. PMID 10212249, 629532. Closed in the default model.
- AKG + cysteine <-> glutamate + mercaptopyruvate in the cytosol. MAR03912 (EC 2.6.1.1, 2.6.1.3), encoded by GOT1 or GOT2. PMID 7426616, 7719646.
- 4-methylthio-2-oxobutanoic acid + glutamate -> AKG + methionine in the cytosol. MAR05391 (EC 2.6.1.5), encoded by TAT. Closed in the default model.
- 3-sulfopyruvate + glutamate <-> AKG + L-cysteate in the cytosol. MAR08066 (EC 2.6.1.1, 2.6.1.3), encoded by GOT1 or GOT2.
- ATP + H2O + methionine -> Pi + PPi + SAM in the cytosol. MAR03875 (EC 2.5.1.6), encoded by MAT2B or MAT1A or MAT2A. PMID 7213623.
- H2O + methionine + O2 -> 4-methylthio-2-oxobutanoic acid + H+ + H2O2 + NH3 in the cytosol. MAR05390 (EC 1.4.3.2), encoded by IL4I1. Closed in the default model.
- methionine + pyruvate -> alanine + 4-Methyl-Thio-Oxo-Butyrate in the cytosol. Methionine Transaminase (EC 3.1.1.3), no gene assigned. PMID 1770796, 3689352, 7848263, 619045. Closed in the default model.
- H+ + 4-Methyl-Thio-Oxo-Butyrate -> CO2 + 3-Methyl-Thio-Propionate in the cytosol. Methionine Decarboxylase (EC 3.1.1.3), no gene assigned. PMID 100496, 619045. Closed in the default model.
- H+ + mercaptopyruvate + sulfite -> H2S2O3 + pyruvate in the cytosol. MAR03928 (EC 2.8.1.2), encoded by MPST or TST. PMID 1953758, 851908.
- cysteine + H2O <-> H+ + H2S + NH4+ + pyruvate in the cytosol. L-Cysteine L-Homocysteine-Lyase (Deaminating) (EC 4.4.1.1), encoded by CTH. PMID 10212249, 629532.
- H+ + H2S + serine -> cysteine + H2O in the cytosol. MAR04323 (EC 4.2.1.22), encoded by CBS. PMID 681363. Closed in the default model.
- cystine + H+ + NADPH <-> 2 cysteine + NADP+ in the cytosol. MAR03995 (EC 1.8.1.9), encoded by ATG9B or TXNRD2 or TXNRD3 or TXNRD1. PMID 18042542.
- cysteine + H2O -> 2 H+ + H2S + NH3 + pyruvate in the cytosol. MAR04302 (EC 4.4.1.1, 4.4.1.8), encoded by CTH. PMID 10212249, 629532. Closed in the default model.
- 3-mercaptolactate + cysteine + NAD+ -> 3-mercaptolactate-cysteine-disulfide + H+ + NADH in the cytosol. MAR08685, no gene assigned. Closed in the default model.
- cysteine + H+ + sulfite -> S-Sulfo-L-Cysteine in the cytosol. Formation of Sulfocysteine, no gene assigned. PMID 2621485. Closed in the default model.
- mercaptopyruvate + sulfite -> pyruvate + thiosulfate in the cytosol. MAR06515 (EC 2.8.1.2), encoded by MPST or TST.
- hydrogen-cyanide + mercaptopyruvate -> H+ + pyruvate + thiocyanate in the cytosol. MAR06518 (EC 2.8.1.2), encoded by MPST or TST.
- 5-methyl-THF + homocysteine -> H+ + methionine + THF in the cytosol. MAR03917 (EC 2.1.1.13), encoded by MTR. PMID 7961628, 9013615. Closed in the default model.
- H2O + homocysteine-thiolactone <-> H+ + homocysteine in the cytosol. MAR03920 (EC 3.1.1.2), encoded by PON1 or PON3 or PON2. PMID 12234471, 11226414.
- 2 GSH + L-Homocystine <-> GSSG + 2 homocysteine in the cytosol. Formation of Homocystine, no gene assigned. PMID 6808450, 24302617.
- H2O + N-acetylmethionine -> acetate + methionine in the cytosol. MAR03919 (EC 3.5.1.14), encoded by ABHD14A-ACY1 or ACY1. PMID 9518469. Closed in the default model.
- cystine + H+ + NADH -> 2 cysteine + NAD+ in the cytosol. MAR03996 (EC 1.8.1.6), no gene assigned. Closed in the default model.
- PAPS + thioredoxin -> 2 H+ + oxidized thioredoxin + PAP + sulfite in the cytosol. MAR05381, encoded by SULT1A3. Closed in the default model.
- methylthioribose-1p -> S-methyl-5-thio-D-ribulose-1-phosphate in the cytosol. MAR05385 (EC 5.3.1.23), encoded by MRI1.
- S-methyl-5-thio-D-ribulose-1-phosphate -> 2,3-diketo-5-methylthiopentyl-1-phosphate + H2O in the cytosol. MAR05386 (EC 4.2.1.109), encoded by APIP.
- 2,3-diketo-5-methylthiopentyl-1-phosphate + H2O -> 1,2-dihydroxy-5-(methylthio)pent-1-en-3-one + Pi in the cytosol. Acireductone Synthase (EC 3.1.3.77), encoded by ENOPH1. PMID 21749716.
- 1,2-dihydroxy-5-(methylthio)pent-1-en-3-one + O2 -> 4-methylthio-2-oxobutanoic acid + formate + 2 H+ in the cytosol. Acireductone Dixoygenase 1 (EC 1.13.11.54), encoded by ADI1. PMID 21749716.
- CoA + H+ + N-acetylmethionine -> acetyl-CoA + methionine in the mitochondria. MAR05418 (EC 2.3.1.1), encoded by NAGS. PMID 12594532, 12459178. Closed in the default model.
- CoA + H+ + N-acetyl-L-cysteine <-> acetyl-CoA + cysteine in the mitochondria. MAR05419 (EC 2.3.1.1), encoded by NAGS. PMID 8898873, 7126172.
- 3-mercaptolactate + NAD+ -> H+ + mercaptopyruvate + NADH in the cytosol. MAR06519 (EC 1.1.1.27), encoded by LDHB or UEVLD or LDHC or LDHAL6A or LDHAL6B. Closed in the default model.
- hydrogen-cyanide + thiosulfate <-> H+ + sulfite + thiocyanate in the mitochondria. MAR06520 (EC 2.8.1.1), encoded by MPST or TST. PMID 1953758, 9070219.
- H2O + O2 + sulfite -> H2O2 + sulfate in the mitochondria. MAR04189 (EC 1.8.3.1), encoded by SUOX. PMID 12763039, 16475804, 17459792. Closed in the default model.
- dehydroalanine + NADPH + PAPS -> L-cysteate + NADP+ + PAP in the cytosol. MAR08062, encoded by SULT1A3. Closed in the default model.
- (S)-3-sulfolactate + NAD+ <-> 3-sulfopyruvate + H+ + NADH in the cytosol. MAR08068 (EC 1.1.1.37), encoded by MDH1 or MDH1B.
- (S)-3-sulfolactate + NAD+ <-> 3-sulfopyruvate + H+ + NADH in the mitochondria. MAR08069 (EC 1.1.1.37), encoded by MDH2.
- 3-sulfopyruvate + glutamate <-> AKG + L-cysteate in the mitochondria. MAR08067 (EC 2.6.1.1, 2.6.1.3), encoded by GOT2.
- cystine + 2 GSH -> 2 cysteine + GSSG in the cytosol. MAR08682, no gene assigned. Closed in the default model.
- O2 + 2 hypotaurine -> 2 taurine in the extracellular. Hypotaurine Oxidase, Extracellular, no gene assigned. Closed in the default model.

Genes: MAT2B, MAT1A, MAT2A, AHCY, AHCYL2, AHCYL1, CBS, CTH, GOT1, GOT2, MTR, ABHD14A-ACY1, ACY1, PON1, PON3, PON2, MPST, TST, ATG9B, TXNRD2, TXNRD3, TXNRD1, SUOX, SULT1A3, MRI1, APIP, ENOPH1, ADI1, IL4I1, TAT, NAGS, LDHB, UEVLD, LDHC, LDHAL6A, LDHAL6B, MDH1, MDH1B, MDH2